One subsystem of AGORA2 Enterococcus faecalis UAA903, a genome-scale metabolic model of Enterococcus faecalis UAA903, version 2.01: 7 reactions and 6 genes.

1. D-Fructose 1-Phosphate D-Glyceraldehyde-3-Phosphate-Lyase, EC 4.1.2.13
   D-Fructose 1-phosphate ⇌ Dihydroxyacetone phosphate + D-Glyceraldehyde  (cytosol)
   Genes: SCK_RS09110

2. Hexokinase (D-Mannose:ATP), EC 2.7.1.1, 2.7.1.7
   ATP + D-Mannose → ADP + H+ + D-Mannose 6-phosphate  (cytosol)

3. Mannose-6-Phosphate Isomerase, EC 5.3.1.8
   D-Mannose 6-phosphate ⇌ D-Fructose 6-phosphate  (cytosol)
   Genes: SCK_RS14115

4. mannitol-1-phosphate 5-dehydrogenase, EC 1.1.1.17
   D-Mannitol 1-phosphate + NAD+ ⇌ D-Fructose 6-phosphate + H+ + NADH  (cytosol)
   Genes: SCK_RS05205

5. sorbitol-6-phosphate dehydrogenase, EC 1.1.1.140
   NAD+ + D-Sorbitol 6-phosphate ⇌ D-Fructose 6-phosphate + H+ + NADH  (cytosol)
   Genes: SCK_RS03350

6. Phosphomannomutase, EC 5.4.2.8
   D-Mannose 1-phosphate ⇌ D-Mannose 6-phosphate  (cytosol)
   Genes: SCK_RS13520

7. Hexokinase (D-Fructose:ATP), EC 2.7.1.1, 2.7.1.4
   ATP + D-Fructose → ADP + D-Fructose 6-phosphate + H+  (cytosol)
   Genes: SCK_RS09165

Subsystem: Fructose and mannose metabolism